Path2Models BMID000000141792: Xylene degradation
Organism: Rhodococcus equi (strain 103S)
14 reactions and 23 genes.
The model assigns no subsystems; reactions are grouped by the KEGG pathway of their KEGG reaction, so a group may be only a fragment of its pathway. Arrows are two-way because the pipeline did not curate directions.

1. R05298, EC 4.1.3.-, 4.1.3.39
   pyruvate + propanal ⇌ 4-hydroxy-2-oxohexanoate  (intracellular)
   Genes: REQ_42060 or MetaCyc_GHKP_4069_MONOMER

2. R05297, EC 4.2.1.132, 4.2.1.80
   2-Hydroxy-cis-hex-2,4-dienoate + H2O ⇌ 4-hydroxy-2-oxohexanoate  (intracellular)
   Genes: REQ_42080 or MetaCyc_GHKP_4071_MONOMER

3. 2-Oxo-5-methyl-cis-muconate carboxy-lyase, EC 4.1.1.77
   H(+) + 5-methyl-2-oxo-3-hexene-1,6-dioate ⇌ CO(2) + 2-Hydroxy-cis-hex-2,4-dienoate  (intracellular)
   Genes: REQ_05050

4. 4-Methylcatechol:oxygen 2,3-oxidoreductase(decyclizing), EC 1.13.11.2
   H(+) + 2-Hydroxy-5-methyl-cis,cis-muconic semialdehyde ⇌ dioxygen + 4-methylcatechol  (intracellular)
   Genes: MetaCyc_GHKP_3401_MONOMER

5. R05247, EC 1.13.11.-, 1.14.12.-
   H(+) + NADH(2-) + dioxygen + p-cumate ⇌ cis-5,6-dihydroxy-4-isopropylcyclohexa-1,3-dienecarboxylate + NAD(+)  (intracellular)
   Genes: REQ_35070

6. acetaldehyde:NAD+ oxidoreductase (CoA-acetylating), EC 1.2.1.10
   H(+) + NADH(2-) + acetyl-CoA(4-) ⇌ CoA + acetaldehyde + NAD(+)  (intracellular)
   Genes: REQ_42070 or MetaCyc_GHKP_96_MONOMER or MetaCyc_GHKP_383_MONOMER or MetaCyc_GHKP_1324_MONOMER or MetaCyc_GHKP_1819_MONOMER or MetaCyc_GHKP_2044_MONOMER or MetaCyc_GHKP_2421_MONOMER or MetaCyc_GHKP_3288_MONOMER or MetaCyc_GHKP_3489_MONOMER or MetaCyc_GHKP_3497_MONOMER or MetaCyc_GHKP_3573_MONOMER or MetaCyc_GHKP_3987_MONOMER or MetaCyc_GHKP_4070_MONOMER

7. 4-hydroxy-2-oxopentanoate pyruvate-lyase (acetaldehyde-forming), EC 4.1.3.39
   pyruvate + acetaldehyde ⇌ 4-hydroxy-2-oxopentanoate  (intracellular)
   Genes: REQ_42060 or MetaCyc_GHKP_4069_MONOMER

8. R02601, EC 4.2.1.-, 4.2.1.80
   H2O + 2-Hydroxy-2,4-pentadienoate ⇌ 4-hydroxy-2-oxopentanoate  (intracellular)
   Genes: REQ_42080 or MetaCyc_GHKP_4071_MONOMER

9. 4-Methylbenzyl alcohol:NAD+ oxidoreductase, EC 1.1.1.90
   H(+) + NADH(2-) + p-tolualdehyde ⇌ 4-methylbenzyl alcohol + NAD(+)  (intracellular)
   Genes: REQ_04010

10. R05347, EC 1.1.1.90
   H(+) + NADH(2-) + m-tolualdehyde ⇌ 3-methylbenzyl alcohol + NAD(+)  (intracellular)
   Genes: REQ_04010

11. R05348, EC 1.1.1.90
   H(+) + NADH(2-) + o-tolualdehyde ⇌ 2-Methylbenzyl alcohol + NAD(+)  (intracellular)
   Genes: REQ_04010

12. 2-hydroxy-5-methyl-cis,cis-muconic semialdehyde:NAD+ 6-oxidoreductase, EC 1.2.1.32
   H2O + 2-Hydroxy-5-methyl-cis,cis-muconic semialdehyde + NAD(+) ⇌ H(+) + H(+) + NADH(2-) + 2-Hydroxy-5-methyl-cis,cis-muconate  (intracellular)
   Genes: REQ_05040

13. 3-Methylcatechol:oxygen 2,3-oxidoreductase(decyclizing), EC 1.13.11.-, 1.13.11.2
   H(+) + 2-Hydroxy-6-keto-2,4-heptadienoate ⇌ 3-methylcatechol + dioxygen  (intracellular)
   Genes: MetaCyc_GHKP_3401_MONOMER

14. R05138, EC 3.7.1.-
   H2O + 2-Hydroxy-6-keto-2,4-heptadienoate ⇌ H(+) + acetate + 2-Hydroxy-2,4-pentadienoate  (intracellular)
   Genes: MetaCyc_GHKP_653_MONOMER

Genes: REQ_42060, MetaCyc_GHKP_4069_MONOMER, REQ_42080, MetaCyc_GHKP_4071_MONOMER, REQ_42070, MetaCyc_GHKP_96_MONOMER, MetaCyc_GHKP_383_MONOMER, MetaCyc_GHKP_1324_MONOMER, MetaCyc_GHKP_1819_MONOMER, MetaCyc_GHKP_2044_MONOMER, MetaCyc_GHKP_2421_MONOMER, MetaCyc_GHKP_3288_MONOMER, MetaCyc_GHKP_3489_MONOMER, MetaCyc_GHKP_3497_MONOMER, MetaCyc_GHKP_3573_MONOMER, MetaCyc_GHKP_3987_MONOMER, MetaCyc_GHKP_4070_MONOMER, REQ_04010, REQ_35070, REQ_05040, REQ_05050, MetaCyc_GHKP_3401_MONOMER, MetaCyc_GHKP_653_MONOMER